Pathway: Metabolic pathways - Rhodoblastus sp. SSC7 (part 5 of 6)
KEGG pathway rhj01100
Organism: Rhodoblastus sp. SSC7 (Prokaryotes > Bacteria > Alphaproteobacteria > Rhodoblastus)
Genes are placed on KEGG's reference pathway by orthology. The organism may not use every step.
Only part of this genome's gene assignments is listed here.

Further reactions
- 3-Oxostearoyl-[acp] <=> (3R)-3-Hydroxyoctadecanoyl-[acyl-carrier protein]. 3-Oxostearoyl-[acp] + NADPH + H+ <=> (3R)-3-Hydroxyoctadecanoyl-[acyl-carrier protein] + NADP+ (R07763, EC 1.1.1.100). Catalysed by 3-oxoacyl-[acyl-carrier protein] reductase: HZY79_02690, HZY79_08825, HZY79_09665, fabG.
- (3R)-3-Hydroxyoctadecanoyl-[acyl-carrier protein] <=> (2E)-Octadecenoyl-[acp]. (3R)-3-Hydroxyoctadecanoyl-[acyl-carrier protein] <=> (2E)-Octadecenoyl-[acp] + H2O (R07764, EC 2.3.1.-, 4.2.1.-). Catalysed by 3-hydroxyacyl-[acyl-carrier-protein] dehydratase: fabZ.
- (2E)-Octadecenoyl-[acp] <=> Octadecanoyl-[acyl-carrier protein]. (2E)-Octadecenoyl-[acp] + NADH + H+ <=> Octadecanoyl-[acyl-carrier protein] + NAD+ (R07765, EC 1.3.1.9). Catalysed by enoyl-[acyl-carrier protein] reductase I: fabI.
- Acyl-carrier protein <=> Pantetheine 4'-phosphate. Acyl-carrier protein + H2O <=> Pantetheine 4'-phosphate + Apo-[acyl-carrier protein] (R01623, EC 3.1.4.14). Catalysed by acyl carrier protein phosphodiesterase: HZY79_14100.
- Acetoacetyl-CoA <=> Acetoacetate. Succinyl-CoA + Acetoacetate <=> Succinate + Acetoacetyl-CoA (R00410, EC 2.8.3.5). Catalysed by 3-oxoacid CoA-transferase: HZY79_01940, HZY79_10380.
- Acetoacetyl-CoA <=> (S)-3-Hydroxybutanoyl-CoA. (S)-3-Hydroxybutanoyl-CoA + NADP+ <=> Acetoacetyl-CoA + NADPH + H+ (R01976, EC 1.1.1.157). Catalysed by 3-hydroxybutyryl-CoA dehydrogenase: HZY79_06120.
- (S)-3-Hydroxybutanoyl-CoA <=> (R)-3-Hydroxybutanoyl-CoA (R03276, EC 5.1.2.3). Catalysed by 3-hydroxyacyl-CoA dehydrogenase / enoyl-CoA hydratase / 3-hydroxybutyryl-CoA epimerase: HZY79_02795.
- (R)-3-Hydroxybutanoyl-CoA <=> Poly-beta-hydroxybutyrate. n (R)-3-Hydroxybutanoyl-CoA <=> Poly-beta-hydroxybutyrate + n CoA (R04254, EC 2.3.1.304). Catalysed by poly[(R)-3-hydroxyalkanoate] polymerase subunit PhaC: HZY79_06830, phaC (HZY79_11240).
- Poly-beta-hydroxybutyrate <=> (R)-3-((R)-3-Hydroxybutanoyloxy)butanoate. Poly-beta-hydroxybutyrate + H2O <=> Poly[(R)-3-hydroxybutanoate]x + (R)-3-((R)-3-Hydroxybutanoyloxy)butanoate (R05118, EC 3.1.1.75). Catalysed by poly(3-hydroxybutyrate) depolymerase: HZY79_02685.
- 3-Oxopropanoate <=> beta-Alanine. L-Alanine + 3-Oxopropanoate <=> Pyruvate + beta-Alanine (R00907, EC 2.6.1.18). Catalysed by beta-alanine--pyruvate transaminase: HZY79_02580.
- 3-Oxopropanoate <=> beta-Alanine. beta-Alanine + 2-Oxoglutarate <=> 3-Oxopropanoate + L-Glutamate (R00908, EC 2.6.1.19). Catalysed by 4-aminobutyrate aminotransferase: gabT.
- Propanoyl-CoA <=> Propanoyl phosphate. Propanoyl-CoA + Orthophosphate <=> Propanoyl phosphate + CoA (R00921, EC 2.3.1.8). Catalysed by phosphate acetyltransferase: HZY79_01230, HZY79_06825.
- Methylmalonate <=> (R)-Methylmalonyl-CoA. Methylmalonate + CoA + ATP <=> (R)-Methylmalonyl-CoA + AMP + Diphosphate (R03383, EC 6.2.1.-). Catalysed by malonyl-CoA/methylmalonyl-CoA synthetase: HZY79_14890.
- 2,5-Dichloro-4-oxohex-2-enedioate <=> 2,5-Dichloro-carboxymethylenebut-2-en-4-olide. 2,5-Dichloro-carboxymethylenebut-2-en-4-olide + H2O <=> 2,5-Dichloro-4-oxohex-2-enedioate (R06835, EC 3.1.1.45). Catalysed by carboxymethylenebutenolidase: HZY79_07705.
- L-Glutamate <=> L-Glutamine. L-Glutamine + H2O <=> L-Glutamate + Ammonia (R00256, EC 3.5.1.2, 6.3.5.5). Catalysed by glutaminase: HZY79_01545; carbamoyl-phosphate synthase large subunit: carB; carbamoyl-phosphate synthase small subunit: carA; phosphoribosylformylglycinamidine synthase subunit PurQ / glutaminase: purQ.
- L-Glutamate <=> D-Glutamate (R00260, EC 5.1.1.3). Catalysed by glutamate racemase: HZY79_11160.
- 2-Oxoglutarate <=> L-Glutamate. 2 L-Glutamate + NADP+ <=> L-Glutamine + 2-Oxoglutarate + NADPH + H+ (R00114, EC 1.4.1.13). Catalysed by glutamate synthase (NADPH) large chain: gltB; glutamate synthase (NADPH) small chain: HZY79_07680.
- L-Glutamate <=> (S)-1-Pyrroline-5-carboxylate. (S)-1-Pyrroline-5-carboxylate + NAD+ + 2 H2O <=> L-Glutamate + NADH + H+ (R00707, EC 1.2.1.88). Catalysed by RHH-type transcriptional regulator, proline utilization regulon repressor / proline dehydrogenase / delta 1-pyrroline-5-carboxylate dehydrogenase: putA.
- 2-Oxoglutarate <=> L-Glutamate. L-Glutamate + NAD+ + H2O <=> 2-Oxoglutarate + Ammonia + NADH + H+ (R00243, EC 1.4.1.2). Catalysed by glutamate dehydrogenase: HZY79_06560.
- Glyoxylate <=> Glycolate. Glycolate + NADP+ <=> Glyoxylate + NADPH + H+ (R00465, EC 1.1.1.79). Catalysed by glyoxylate/hydroxypyruvate reductase: HZY79_03130.
- (4R)-4-Hydroxy-2-oxoglutarate <=> L-erythro-4-Hydroxyglutamate. L-erythro-4-Hydroxyglutamate + 2-Oxoglutarate <=> (4R)-4-Hydroxy-2-oxoglutarate + L-Glutamate (R05052, EC 2.6.1.1). Catalysed by aspartate aminotransferase: HZY79_09175.
- L-erythro-4-Hydroxyglutamate <=> L-1-Pyrroline-3-hydroxy-5-carboxylate. L-1-Pyrroline-3-hydroxy-5-carboxylate + NAD+ + 2 H2O <=> L-erythro-4-Hydroxyglutamate + NADH + H+ (R04444, EC 1.2.1.88). Catalysed by RHH-type transcriptional regulator, proline utilization regulon repressor / proline dehydrogenase / delta 1-pyrroline-5-carboxylate dehydrogenase: putA.
- L-erythro-4-Hydroxyglutamate <=> L-1-Pyrroline-3-hydroxy-5-carboxylate. L-1-Pyrroline-3-hydroxy-5-carboxylate + NADP+ + 2 H2O <=> L-erythro-4-Hydroxyglutamate + NADPH + H+ (R04445, EC 1.2.1.88). Catalysed by RHH-type transcriptional regulator, proline utilization regulon repressor / proline dehydrogenase / delta 1-pyrroline-5-carboxylate dehydrogenase: putA.
- L-erythro-4-Hydroxyglutamate <=> L-4-Hydroxyglutamate semialdehyde. L-erythro-4-Hydroxyglutamate + NADH + H+ <=> L-4-Hydroxyglutamate semialdehyde + NAD+ + H2O (R05051, EC 1.2.1.88). Catalysed by RHH-type transcriptional regulator, proline utilization regulon repressor / proline dehydrogenase / delta 1-pyrroline-5-carboxylate dehydrogenase: putA.
- (4R)-4-Hydroxy-2-oxoglutarate <=> L-erythro-4-Hydroxyglutamate. D-Aspartate + (4R)-4-Hydroxy-2-oxoglutarate <=> Oxaloacetate + L-erythro-4-Hydroxyglutamate (R05053, EC 2.6.1.21). Catalysed by D-alanine transaminase: HZY79_06215.
- Glyoxylate <=> Glycolate. Glycolate + Acceptor <=> Glyoxylate + Reduced acceptor (R00476, EC 1.1.99.14). Catalysed by glycolate dehydrogenase FAD-linked subunit: HZY79_02335; glycolate dehydrogenase iron-sulfur subunit: glcF.
- Pyridoxine <=> Pyridoxine phosphate. ATP + Pyridoxine <=> ADP + Pyridoxine phosphate (R01909, EC 2.7.1.35). Catalysed by pyridoxine kinase: pdxY (HZY79_10805).
- Glycine <=> L-Threonine. L-Threonine <=> Glycine + Acetaldehyde (R00751, EC 4.1.2.48). Catalysed by threonine aldolase: HZY79_07665.
- Ammonia <=> Hydroxylamine. Ammonia + NAD+ + H2O <=> Hydroxylamine + NADH + H+ (R00143, EC 1.7.99.1). Catalysed by nitrite reductase (NO-forming) / hydroxylamine reductase: HZY79_00655.
- Acetate <=> Acetyl adenylate. ATP + Acetate <=> Diphosphate + Acetyl adenylate (R00316, EC 6.2.1.1). Catalysed by acetyl-CoA synthetase: acs, HZY79_06225.
- Acetyl adenylate <=> Acetyl-CoA. Acetyl adenylate + CoA <=> AMP + Acetyl-CoA (R00236, EC 6.2.1.1). Catalysed by acetyl-CoA synthetase: acs, HZY79_06225.
- Acetaldehyde <=> Acetate. Acetaldehyde + NAD+ + H2O <=> Acetate + NADH + H+ (R00710, EC 1.2.1.3). Catalysed by aldehyde dehydrogenase (NAD+): HZY79_09110.
- (R)-Lactate <=> Methylglyoxal. (R)-Lactate <=> Methylglyoxal + H2O (R09796, EC 4.2.1.130). Catalysed by D-lactate dehydratase / protein deglycase: hchA (HZY79_03845).
- Pyruvate <=> (R)-Lactate. (R)-Lactate + 2 Ferricytochrome c <=> Pyruvate + 2 Ferrocytochrome c + 2 H+ (R00197, EC 1.1.2.4). Catalysed by D-lactate dehydrogenase (cytochrome): HZY79_00900, HZY79_10635.
- Acetyl phosphate <=> Acetate. Acetyl phosphate + H2O <=> Acetate + Orthophosphate (R00317, EC 3.6.1.7). Catalysed by acylphosphatase: HZY79_13785.
- Pyruvate <=> L-Cysteine. L-Cysteine + H2O <=> Hydrogen sulfide + Pyruvate + Ammonia (R00782, EC 4.4.1.13). Catalysed by cysteine-S-conjugate beta-lyase: metC.
- L-Cystine <=> Thiocysteine. L-Cystine + H2O <=> Pyruvate + Ammonia + Thiocysteine (R02408, EC 4.4.1.13). Catalysed by cysteine-S-conjugate beta-lyase: metC.
- L-Cysteate <=> 3-Sulfopyruvate. L-Cysteate + 2-Oxoglutarate <=> 3-Sulfopyruvate + L-Glutamate (R02433, EC 2.6.1.1). Catalysed by aspartate aminotransferase: HZY79_09175.
- Pyruvate <=> D-Alanine. D-Alanine + 2-Oxoglutarate <=> Pyruvate + D-Glutamate (R01148, EC 2.6.1.21). Catalysed by D-alanine transaminase: HZY79_06215.
- D-Alanine <=> D-Alanyl-D-alanine. ATP + 2 D-Alanine <=> ADP + Orthophosphate + D-Alanyl-D-alanine (R01150, EC 6.3.2.4). Catalysed by D-alanine-D-alanine ligase: HZY79_10495.
- Pyruvate <=> D-Alanine. D-Amino acid + Pyruvate <=> 2-Oxo acid + D-Alanine (R01344, EC 2.6.1.21). Catalysed by D-alanine transaminase: HZY79_06215.
- Pyruvate <=> Mercaptopyruvate. Mercaptopyruvate + Thioredoxin <=> Hydrogen sulfide + Pyruvate + Thioredoxin disulfide (R03105, EC 2.8.1.2). Catalysed by thiosulfate/3-mercaptopyruvate sulfurtransferase: sseA (HZY79_12820).
- 3-Sulfinylpyruvate <=> 3-Sulfino-L-alanine. 3-Sulfino-L-alanine + 2-Oxoglutarate <=> 3-Sulfinylpyruvate + L-Glutamate (R02619, EC 2.6.1.1). Catalysed by aspartate aminotransferase: HZY79_09175.
- L-Cysteine + [Enzyme]-cysteine <=> [Enzyme]-S-sulfanylcysteine. [Enzyme]-cysteine + L-Cysteine <=> [Enzyme]-S-sulfanylcysteine + L-Alanine (R07460, EC 2.8.1.7). Catalysed by cysteine desulfurase: HZY79_11415.
- Mercaptopyruvate <=> L-Cysteine. L-Cysteine + 2-Oxoglutarate <=> Mercaptopyruvate + Glutamate (R00896, EC 2.6.1.1). Catalysed by aspartate aminotransferase: HZY79_09175.
- Phosphoenolpyruvate <=> Pyruvate. Nucleoside triphosphate + Pyruvate <=> NDP + Phosphoenolpyruvate (R02320, EC 2.7.1.40). Catalysed by pyruvate kinase: pyk.
- Oxaloacetate <=> Pyruvate. Oxaloacetate + 2 Sodium cation <=> Pyruvate + CO2 + 2 Sodium cation (R12212, EC 7.2.4.2). Catalysed by carboxybiotin decarboxylase: HZY79_05265.
- Glyoxylate <=> Glycolate. Glycolate + NAD+ <=> Glyoxylate + NADH + H+ (R00717, EC 1.1.1.26). Catalysed by glyoxylate reductase: HZY79_02370.
- 2-Oxoglutarate <=> Succinyl-CoA. 2-Oxoglutarate + CoA + NAD+ <=> Succinyl-CoA + CO2 + NADH + H+ (R08549, EC 1.2.1.105). Catalysed by 2-oxoglutarate dehydrogenase E1 component: HZY79_06435; dihydrolipoyl dehydrogenase: lpdA, HZY79_06450; 2-oxoglutarate dehydrogenase E2 component (dihydrolipoamide succinyltransferase): odhB.
- D-Glutamate <=> D-Glutamine. D-Glutamine + H2O <=> D-Glutamate + Ammonia (R01579, EC 3.5.1.2). Catalysed by glutaminase: HZY79_01545; phosphoribosylformylglycinamidine synthase subunit PurQ / glutaminase: purQ.
- (3S)-Citramalyl-CoA <=> (S)-2-Methylmalate. Succinyl-CoA + (S)-2-Methylmalate <=> Succinate + (3S)-Citramalyl-CoA (R03154, EC 2.8.3.22). Catalysed by itaconate CoA-transferase: HZY79_14900.
- Succinate semialdehyde <=> 2,4-Dihydroxyhept-2-enedioate. Succinate semialdehyde + Pyruvate <=> 2,4-Dihydroxyhept-2-enedioate (R01647, EC 4.1.2.52). Catalysed by 4-hydroxy-2-oxoheptanedioate aldolase: HZY79_04800.
- 2-Methylpropanoyl-CoA <=> 2-Methylprop-2-enoyl-CoA. 2-Methylpropanoyl-CoA + Acceptor <=> 2-Methylprop-2-enoyl-CoA + Reduced acceptor (R02661, EC 1.3.8.7). Catalysed by acyl-CoA dehydrogenase: HZY79_07790.
- 2-Methylprop-2-enoyl-CoA <=> (S)-3-Hydroxyisobutyryl-CoA. 2-Methylprop-2-enoyl-CoA + H2O <=> (S)-3-Hydroxyisobutyryl-CoA (R04224, EC 4.2.1.17). Catalysed by enoyl-CoA hydratase: HZY79_01570; 3-hydroxyacyl-CoA dehydrogenase / enoyl-CoA hydratase / 3-hydroxybutyryl-CoA epimerase: HZY79_02795.
- (S)-3-Hydroxyisobutyrate <=> (S)-Methylmalonate semialdehyde. (S)-3-Hydroxyisobutyrate + NAD+ <=> (S)-Methylmalonate semialdehyde + NADH + H+ (R05066, EC 1.1.1.31). Catalysed by 3-hydroxyisobutyrate dehydrogenase: HZY79_14675, mmsB (HZY79_16025).
- (S)-Methylmalonate semialdehyde <=> Propanoyl-CoA. (S)-Methylmalonate semialdehyde + CoA + NAD+ <=> Propanoyl-CoA + CO2 + NADH + H+ (R00935, EC 1.2.1.27). Catalysed by malonate-semialdehyde dehydrogenase (acetylating) / methylmalonate-semialdehyde dehydrogenase: HZY79_16005.
- (S)-Methylmalonate semialdehyde <=> Methylmalonate. (S)-Methylmalonate semialdehyde + NAD+ + H2O <=> Methylmalonate + NADH + H+ (R03869, EC 1.2.1.3). Catalysed by aldehyde dehydrogenase (NAD+): HZY79_09110.
- (S)-Methylmalonate semialdehyde <=> L-3-Aminoisobutanoate. L-Alanine + (S)-Methylmalonate semialdehyde <=> Pyruvate + L-3-Aminoisobutanoate (R04187, EC 2.6.1.18). Catalysed by beta-alanine--pyruvate transaminase: HZY79_02580.
- D-Phenylalanine <=> Phenylpyruvate. D-Phenylalanine + 2-Oxoglutarate <=> Phenylpyruvate + D-Glutamate (R01582, EC 2.6.1.21). Catalysed by D-alanine transaminase: HZY79_06215.
- 2-Phenylacetamide <=> Phenylacetic acid. 2-Phenylacetamide + H2O <=> Phenylacetic acid + Ammonia (R02540, EC 3.5.1.4). Catalysed by amidase: HZY79_15280.
- 3-Fumarylpyruvate <=> Fumarate + Pyruvate. 3-Fumarylpyruvate + H2O <=> Fumarate + Pyruvate (R01085, EC 3.7.1.20). Catalysed by fumarylpyruvate hydrolase: HZY79_04855.
- L-Phenylalanine <=> Phenethylamine. L-Phenylalanine <=> Phenethylamine + CO2 (R00699, EC 4.1.1.28). Catalysed by aromatic-L-amino-acid/L-tryptophan decarboxylase: HZY79_07250.
- Itaconate <=> Itaconyl-CoA. ATP + Itaconate + CoA <=> ADP + Orthophosphate + Itaconyl-CoA (R02404, EC 6.2.1.5). Catalysed by succinyl-CoA synthetase alpha subunit: sucD; succinyl-CoA synthetase beta subunit: sucC.
- Itaconate <=> Itaconyl-CoA. Succinyl-CoA + Itaconate <=> Succinate + Itaconyl-CoA (R02407, EC 2.8.3.-). Catalysed by itaconate CoA-transferase: HZY79_14900.
- GTP <=> Guanosine 3'-diphosphate 5'-triphosphate. ATP + GTP <=> AMP + Guanosine 3'-diphosphate 5'-triphosphate (R00429, EC 2.7.6.5). Catalysed by GTP diphosphokinase / guanosine-3',5'-bis(diphosphate) 3'-diphosphatase: HZY79_14105.
- Guanosine 3'-diphosphate 5'-triphosphate <=> Guanosine 3',5'-bis(diphosphate). Guanosine 3'-diphosphate 5'-triphosphate + H2O <=> Guanosine 3',5'-bis(diphosphate) + Orthophosphate (R03409, EC 3.6.1.11, 3.6.1.40). Catalysed by exopolyphosphatase / guanosine-5'-triphosphate,3'-diphosphate pyrophosphatase: HZY79_14295.
- Guanosine 3',5'-bis(diphosphate) <=> GDP. Guanosine 3',5'-bis(diphosphate) + H2O <=> GDP + Diphosphate (R00336, EC 3.1.7.2). Catalysed by GTP diphosphokinase / guanosine-3',5'-bis(diphosphate) 3'-diphosphatase: HZY79_14105.
- GDP <=> GTP. GTP + Pyruvate <=> GDP + Phosphoenolpyruvate (R00430, EC 2.7.1.40). Catalysed by pyruvate kinase: pyk.
- Guanine <=> GMP. GMP + Diphosphate <=> Guanine + 5-Phospho-alpha-D-ribose 1-diphosphate (R01229, EC 2.4.2.22, 2.4.2.8). Catalysed by hypoxanthine phosphoribosyltransferase: hpt (HZY79_04265); xanthine phosphoribosyltransferase: gpt (HZY79_10000).
- Xanthine <=> Xanthosine 5'-phosphate. Xanthosine 5'-phosphate + Diphosphate <=> Xanthine + 5-Phospho-alpha-D-ribose 1-diphosphate (R02142, EC 2.4.2.22, 2.4.2.8). Catalysed by hypoxanthine phosphoribosyltransferase: hpt; xanthine phosphoribosyltransferase: gpt.
- Xanthosine <=> Xanthine. Xanthosine + Orthophosphate <=> Xanthine + alpha-D-Ribose 1-phosphate (R02297, EC 2.4.2.1). Catalysed by purine-nucleoside phosphorylase: HZY79_03115.
- dGTP <=> dGMP. dGTP + H2O <=> dGMP + Diphosphate (R01855, EC 3.6.1.-). Catalysed by XTP/dITP diphosphohydrolase: rdgB (HZY79_02490).
- dGTP <=> Deoxyguanosine. dGTP + H2O <=> Deoxyguanosine + Triphosphate (R01856, EC 3.1.5.1). Catalysed by dGTPase: HZY79_13070.
- Deoxyguanosine <=> Guanine. Deoxyguanosine + Orthophosphate <=> Guanine + 2-Deoxy-D-ribose 1-phosphate (R01969, EC 2.4.2.1). Catalysed by purine-nucleoside phosphorylase: HZY79_03115.
- Tetrahydrofolate <=> 10-Formyltetrahydrofolate. 10-Formyltetrahydrofolate + H2O <=> Formate + Tetrahydrofolate (R00944, EC 3.5.1.10). Catalysed by formyltetrahydrofolate deformylase: purU (HZY79_04405).
- Folinic acid <=> 5,10-Methenyltetrahydrofolate. ATP + Folinic acid + H+ <=> ADP + Orthophosphate + 5,10-Methenyltetrahydrofolate (R02301, EC 6.3.3.2). Catalysed by 5-formyltetrahydrofolate cyclo-ligase: HZY79_08445.
- Tetrahydrofolate <=> 10-Formyltetrahydrofolate. L-Methionyl-tRNA + 10-Formyltetrahydrofolate <=> Tetrahydrofolate + N-Formylmethionyl-tRNA (R03940, EC 2.1.2.9). Catalysed by methionyl-tRNA formyltransferase: HZY79_01700.
- Tetrahydrofolate <=> 5,10-Methenyltetrahydrofolate. 5'-Phosphoribosylglycinamide + 5,10-Methenyltetrahydrofolate + H2O <=> 5'-Phosphoribosyl-N-formylglycinamide + Tetrahydrofolate (R04326, EC 2.1.2.2). Catalysed by phosphoribosylglycinamide formyltransferase 1: HZY79_11380.
- L-Methionine <=> Methanethiol. O-Acetyl-L-homoserine + Methanethiol <=> L-Methionine + Acetate (R00651, EC 2.5.1.49). Catalysed by O-acetylhomoserine (thiol)-lyase: HZY79_00740, HZY79_14350.
- Thiosulfate <=> Sulfite. Thiosulfate + Cyanide ion <=> Sulfite + Thiocyanate (R01931, EC 2.8.1.1). Catalysed by thiosulfate/3-mercaptopyruvate sulfurtransferase: sseA.
- AMP <=> Adenine. AMP + H2O <=> Adenine + D-Ribose 5-phosphate (R00182, EC 3.2.2.4). Catalysed by AMP nucleosidase: HZY79_00945.
- Adenosine <=> Adenine. Adenosine + Orthophosphate <=> Adenine + alpha-D-Ribose 1-phosphate (R01561, EC 2.4.2.1). Catalysed by purine-nucleoside phosphorylase: HZY79_03115; purine-nucleoside/S-methyl-5'-thioadenosine phosphorylase / adenosine deaminase: HZY79_09455.
- AMP <=> Adenine. AMP + Diphosphate <=> Adenine + 5-Phospho-alpha-D-ribose 1-diphosphate (R00190, EC 2.4.2.7). Catalysed by adenine phosphoribosyltransferase: HZY79_09205.
- dATP <=> dADP. dATP + Pyruvate <=> dADP + Phosphoenolpyruvate (R01138, EC 2.7.1.40). Catalysed by pyruvate kinase: pyk.
- dADP <=> dAMP. ATP + dAMP <=> ADP + dADP (R01547, EC 2.7.4.3). Catalysed by adenylate kinase: HZY79_13415.
- Deoxyadenosine <=> Adenine. Deoxyadenosine + Orthophosphate <=> Adenine + 2-Deoxy-D-ribose 1-phosphate (R02557, EC 2.4.2.1). Catalysed by purine-nucleoside phosphorylase: HZY79_03115.
- L-Methionine <=> Methanethiol. L-Methionine + H2O <=> Methanethiol + Ammonia + 2-Oxobutanoate (R00654, EC 4.4.1.11). Catalysed by methionine-gamma-lyase: HZY79_13895.
- Cob(I)yrinate a,c diamide <=> Adenosyl cobyrinate a,c diamide. Cob(I)yrinate a,c diamide + ATP <=> Adenosyl cobyrinate a,c diamide + Triphosphate (R05220, EC 2.5.1.17). Catalysed by cob(I)alamin adenosyltransferase: HZY79_06140.
- 1-(5'-Phosphoribosyl)-5-amino-4-imidazolecarboxamide <=> 5-Amino-4-imidazolecarboxyamide. 1-(5'-Phosphoribosyl)-5-amino-4-imidazolecarboxamide + Diphosphate <=> 5-Amino-4-imidazolecarboxyamide + 5-Phospho-alpha-D-ribose 1-diphosphate (R04378, EC 2.4.2.7). Catalysed by adenine phosphoribosyltransferase: HZY79_09205.
- Hypoxanthine <=> Deoxyinosine. Deoxyinosine + Orthophosphate <=> Hypoxanthine + 2-Deoxy-D-ribose 1-phosphate (R02748, EC 2.4.2.1). Catalysed by purine-nucleoside phosphorylase: HZY79_03115.
- IMP <=> Hypoxanthine. IMP + Diphosphate <=> Hypoxanthine + 5-Phospho-alpha-D-ribose 1-diphosphate (R01132, EC 2.4.2.8). Catalysed by hypoxanthine phosphoribosyltransferase: hpt.
- Dimethylallyl diphosphate <=> tRNA containing 6-isopentenyladenosine. Dimethylallyl diphosphate + tRNA adenine <=> Diphosphate + tRNA containing 6-isopentenyladenosine (R01122, EC 2.5.1.75). Catalysed by tRNA dimethylallyltransferase: miaA (HZY79_10565).
- 3-Methyl-2-oxobutanoic acid <=> [Dihydrolipoyllysine-residue (2-methylpropanoyl)transferase] S-(2-methylpropanoyl)dihydrolipoyllysine. 3-Methyl-2-oxobutanoic acid + Enzyme N6-(lipoyl)lysine <=> [Dihydrolipoyllysine-residue (2-methylpropanoyl)transferase] S-(2-methylpropanoyl)dihydrolipoyllysine + CO2 (R01701, EC 1.2.4.4). Catalysed by 2-oxoisovalerate dehydrogenase E1 component: HZY79_06585.
- 2-Oxobutanoate <=> Propanoyl-CoA. 2 Oxidized ferredoxin + 2-Oxobutanoate + CoA <=> 2 Reduced ferredoxin + Propanoyl-CoA + CO2 + 2 H+ (R01199, EC 1.2.7.1). Catalysed by pyruvate ferredoxin oxidoreductase alpha subunit: porA; pyruvate ferredoxin oxidoreductase beta subunit: HZY79_03650; pyruvate ferredoxin oxidoreductase gamma subunit: HZY79_03640.
- 2-Oxobutanoate <=> 2-(alpha-Hydroxypropyl)thiamine diphosphate. 2-Oxobutanoate + Thiamin diphosphate <=> 2-(alpha-Hydroxypropyl)thiamine diphosphate + CO2 (R10996, EC 1.2.4.4). Catalysed by 2-oxoisovalerate dehydrogenase E1 component: HZY79_06585.
- 2-(alpha-Hydroxypropyl)thiamine diphosphate <=> Enzyme N6-(S-propyldihydrolipoyl)lysine. 2-(alpha-Hydroxypropyl)thiamine diphosphate + Enzyme N6-(lipoyl)lysine <=> Enzyme N6-(S-propyldihydrolipoyl)lysine + Thiamin diphosphate (R10997, EC 1.2.4.4). Catalysed by 2-oxoisovalerate dehydrogenase E1 component: HZY79_06585.
- (S)-3-Methyl-2-oxopentanoic acid <=> [Dihydrolipoyllysine-residue (2-methylpropanoyl)transferase] S-(2-methylbutanoyl)dihydrolipoyllysine. (S)-3-Methyl-2-oxopentanoic acid + Enzyme N6-(lipoyl)lysine <=> [Dihydrolipoyllysine-residue (2-methylpropanoyl)transferase] S-(2-methylbutanoyl)dihydrolipoyllysine + CO2 (R04225, EC 1.2.4.4). Catalysed by 2-oxoisovalerate dehydrogenase E1 component: HZY79_06585.
- D-Fructose <=> D-Fructose 6-phosphate. ATP + D-Fructose <=> ADP + D-Fructose 6-phosphate (R00760, EC 2.7.1.4). Catalysed by fructokinase: HZY79_07775.
- D-Fructose 1-phosphate <=> Glycerone phosphate. D-Fructose 1-phosphate <=> Glycerone phosphate + D-Glyceraldehyde (R02568, EC 4.1.2.13). Catalysed by fructose-bisphosphate aldolase, class II: HZY79_08500.
- D-Mannose <=> D-Mannose 6-phosphate. Protein N(pi)-phospho-L-histidine + D-Mannose <=> Protein histidine + D-Mannose 6-phosphate (R02630, EC 2.7.1.191). Catalysed by mannose PTS system EIIA component: HZY79_01490.
- beta-D-Glucose <=> beta-D-Glucose 6-phosphate. ATP + beta-D-Glucose <=> ADP + beta-D-Glucose 6-phosphate (R01600, EC 2.7.1.2). Catalysed by glucokinase: HZY79_02515.
- CTP <=> CMP. CTP + H2O <=> CMP + Diphosphate (R00515, EC 3.6.1.-). Catalysed by nucleoside triphosphate pyrophosphatase: maf (HZY79_11925).
- Cytidine <=> Uridine. Cytidine + H2O <=> Uridine + Ammonia (R01878, EC 3.5.4.5). Catalysed by cytidine deaminase: HZY79_03110.
- CDP <=> CMP. ATP + CMP <=> ADP + CDP (R00512, EC 2.7.4.25). Catalysed by CMP/dCMP kinase: HZY79_03620.
- dCTP <=> dUTP. dCTP + H2O <=> dUTP + Ammonia (R02325, EC 3.5.4.13). Catalysed by dCTP deaminase: HZY79_00130.
- L-Lysine <=> (3S)-3,6-Diaminohexanoate (R00461, EC 5.4.3.2). Catalysed by lysine 2,3-aminomutase: HZY79_03805.
- Glutaconyl-1-CoA <=> Crotonoyl-CoA. Glutaconyl-1-CoA <=> Crotonoyl-CoA + CO2 (R03028, EC 1.3.8.6, 7.2.4.5). Catalysed by carboxybiotin decarboxylase: HZY79_05265.
- D-Lysine <=> 6-Amino-2-oxohexanoate. D-Lysine + 2-Oxo acid <=> 6-Amino-2-oxohexanoate + D-Amino acid (R02851, EC 2.6.1.21). Catalysed by D-alanine transaminase: HZY79_06215.
- L-Serine <=> 5,10-Methylenetetrahydromethanopterin. L-Serine + 5,6,7,8-Tetrahydromethanopterin <=> 5,10-Methylenetetrahydromethanopterin + Glycine + H2O (R09099, EC 2.1.2.1). Catalysed by glycine hydroxymethyltransferase: HZY79_14490.
- Chitobiose <=> N-Acetyl-D-glucosamine. Chitobiose + H2O <=> 2 N-Acetyl-D-glucosamine (R00022, EC 3.2.1.52). Catalysed by beta-N-acetylhexosaminidase: nagZ (HZY79_13045).
- Uroporphyrinogen I <=> Coproporphyrinogen I. Uroporphyrinogen I <=> Coproporphyrinogen I + 4 CO2 (R04972, EC 4.1.1.37). Catalysed by uroporphyrinogen decarboxylase: HZY79_04185.
- Heme <=> Heme O. Heme + H2O + trans,trans-Farnesyl diphosphate <=> Heme O + Diphosphate (R07411, EC 2.5.1.141). Catalysed by heme o synthase: HZY79_01590.
- Heme O <=> Heme A. Heme O + H2O + 2 Acceptor <=> Heme A + 2 Reduced acceptor (R07412, EC 1.17.99.9). Catalysed by heme a synthase: HZY79_14365.
- Hydroxyproline <=> L-1-Pyrroline-3-hydroxy-5-carboxylate. Hydroxyproline + NAD+ <=> L-1-Pyrroline-3-hydroxy-5-carboxylate + NADH + H+ (R03291, EC 1.5.1.2). Catalysed by pyrroline-5-carboxylate reductase: HZY79_09425.
- Hydroxyproline <=> L-1-Pyrroline-3-hydroxy-5-carboxylate. Hydroxyproline + NADP+ <=> L-1-Pyrroline-3-hydroxy-5-carboxylate + NADPH + H+ (R03293, EC 1.5.1.2). Catalysed by pyrroline-5-carboxylate reductase: HZY79_09425.
- L-Proline <=> D-Proline (R01255, EC 5.1.1.4). Catalysed by proline racemase: HZY79_04710.
- alpha-D-Ribose 1-phosphate <=> D-Ribose 5-phosphate (R01057, EC 5.4.2.2). Catalysed by phosphoglucomutase: HZY79_09590.
- UMP <=> UTP. UTP + H2O <=> UMP + Diphosphate (R00662, EC 3.6.1.-). Catalysed by nucleoside triphosphate pyrophosphatase: maf.
- UMP <=> Uracil. UMP + Diphosphate <=> Uracil + 5-Phospho-alpha-D-ribose 1-diphosphate (R00966, EC 2.4.2.9). Catalysed by uracil phosphoribosyltransferase: upp (HZY79_02970).
- Thiamin diphosphate <=> Thiamin triphosphate. Thiamin diphosphate + ADP <=> Thiamin triphosphate + AMP (R11319, EC 2.7.4.3). Catalysed by adenylate kinase: HZY79_13415.
- Inositol 1-phosphate <=> myo-Inositol. Inositol 1-phosphate + H2O <=> myo-Inositol + Orthophosphate (R01185, EC 3.1.3.25). Catalysed by myo-inositol-1(or 4)-monophosphatase: HZY79_04045, HZY79_08475.
- Triacylated phosphatidyl-myo-inositol monomannoside <=> Triacylated phosphatidyl-myo-inositol dimannoside. GDP-D-mannose + Triacylated phosphatidyl-myo-inositol monomannoside <=> GDP + Triacylated phosphatidyl-myo-inositol dimannoside (R12041, EC 2.4.1.346). Catalysed by phosphatidyl-myo-inositol dimannoside synthase: HZY79_02850.
- Phosphatidyl-myo-inositol monomannoside <=> Phosphatidyl-myo-inositol dimannoside. GDP-D-mannose + Phosphatidyl-myo-inositol monomannoside <=> GDP + Phosphatidyl-myo-inositol dimannoside (R12040, EC 2.4.1.346). Catalysed by phosphatidyl-myo-inositol dimannoside synthase: HZY79_02850.
- 2-Polyprenyl-6-methoxy-1,4-benzoquinone <=> 2-Polyprenyl-3-methyl-6-methoxy-1,4-benzoquinone. 2-Polyprenyl-6-methoxy-1,4-benzoquinone + S-Adenosyl-L-methionine <=> 2-Polyprenyl-3-methyl-6-methoxy-1,4-benzoquinone + S-Adenosyl-L-homocysteine (R08774). Catalysed by demethylmenaquinone methyltransferase / 2-methoxy-6-polyprenyl-1,4-benzoquinol methylase: ubiE.
- Links Ubiquinol and Ubiquinone. 2 Ubiquinol + Oxygen + 4 H+ <=> 2 Ubiquinone + 2 H2O + 4 H+ (R11325, EC 7.1.1.7). Catalysed by cytochrome bd ubiquinol oxidase subunit I: HZY79_15390; cytochrome bd ubiquinol oxidase subunit II: cydB (HZY79_15395).
- UDP-N-acetylmuramoyl-L-alanyl-D-glutamyl-6-carboxy-L-lysyl-D-alanyl-D-alanine <=> Undecaprenyl-diphospho-N-acetylmuramoyl-L-alanyl-D-glutamyl-meso-2,6-diaminopimeloyl-D-alanyl-D-alanine. UDP-N-acetylmuramoyl-L-alanyl-D-glutamyl-6-carboxy-L-lysyl-D-alanyl-D-alanine + di-trans,poly-cis-Undecaprenyl phosphate <=> UMP + Undecaprenyl-diphospho-N-acetylmuramoyl-L-alanyl-D-glutamyl-meso-2,6-diaminopimeloyl-D-alanyl-D-alanine (R05630, EC 2.7.8.13). Catalysed by phospho-N-acetylmuramoyl-pentapeptide-transferase: HZY79_10460.
- UDP-glucose <=> Cellulose. UDP-glucose + Cellulose <=> UDP + Cellulose (R02889, EC 2.4.1.12). Catalysed by cellulose synthase (UDP-forming): bcsA (HZY79_05940).
- D-Glucuronolactone <=> D-Glucarate. D-Glucuronolactone + NAD+ + 2 H2O <=> D-Glucarate + NADH + H+ (R02957, EC 1.2.1.3). Catalysed by aldehyde dehydrogenase (NAD+): HZY79_09110.
- O-Succinyl-L-homoserine <=> 2-Oxobutanoate. O-Succinyl-L-homoserine + H2O <=> 2-Oxobutanoate + Succinate + Ammonia (R00999, EC 2.5.1.48). Catalysed by cystathionine gamma-synthase: HZY79_04275.
- O-Succinyl-L-homoserine <=> L-Homocysteine. O-Succinyl-L-homoserine + Hydrogen sulfide <=> L-Homocysteine + Succinate (R01288, EC 2.5.1.48, 2.5.1.-). Catalysed by cystathionine gamma-synthase: HZY79_04275; O-succinylhomoserine sulfhydrylase: HZY79_00135.
- Indole-3-acetaldehyde <=> Indole-3-acetate. Indole-3-acetaldehyde + NAD+ + H2O <=> Indole-3-acetate + NADH + H+ (R02678, EC 1.2.1.3). Catalysed by aldehyde dehydrogenase (NAD+): HZY79_09110.
- (Indol-3-yl)acetamide <=> Indole-3-acetate. (Indol-3-yl)acetamide + H2O <=> Indole-3-acetate + Ammonia (R03096, EC 3.5.1.4). Catalysed by amidase: HZY79_15280.
- (Indol-3-yl)acetamide <=> 3-Indoleacetonitrile. (Indol-3-yl)acetamide <=> 3-Indoleacetonitrile + H2O (R04020, EC 4.2.1.84). Catalysed by nitrile hydratase subunit alpha: nthA (HZY79_07615).
- 3-Hydroxyanthranilate <=> Cinnavalininate. 2 3-Hydroxyanthranilate + 4 Oxygen <=> Cinnavalininate + 2 Superoxide + 2 Hydrogen peroxide + 2 H+ (R02670, EC 1.11.1.6). Catalysed by catalase: HZY79_09115.
- Nicotinate D-ribonucleoside <=> Nicotinate. Nicotinate D-ribonucleoside + Orthophosphate <=> Nicotinate + alpha-D-Ribose 1-phosphate + H+ (R02295, EC 2.4.2.1). Catalysed by purine-nucleoside phosphorylase: HZY79_03115.
- NAD+ <=> NADP+. ATP + NAD+ <=> ADP + NADP+ (R00104, EC 2.7.1.23). Catalysed by NAD+ kinase: HZY79_10175.
- NAD+ <=> Nicotinamide. NAD+ + Histone N6-acetyl-L-lysine + H2O <=> Nicotinamide + Histone-L-lysine + O-Acetyl-ADP-ribose + H+ (R10633, EC 2.3.1.286). Catalysed by NAD-dependent protein deacetylase/lipoamidase: HZY79_11295.
- NAD+ <=> Nicotinamide. NAD+ + Protein N6-acetyl-L-lysine + H2O <=> Nicotinamide + Protein lysine + O-Acetyl-ADP-ribose + H+ (R10634, EC 2.3.1.286). Catalysed by NAD-dependent protein deacetylase/lipoamidase: HZY79_11295.
- NAD+ <=> NADP+. NADPH + NAD+ + H+ <=> NADP+ + NADH + H+ (R13176, EC 7.1.1.1). Catalysed by proton-translocating NAD(P)+ transhydrogenase subunit alpha: HZY79_08115.
- dGDP <=> dGTP. dGTP + Pyruvate <=> dGDP + Phosphoenolpyruvate (R01858, EC 2.7.1.40). Catalysed by pyruvate kinase: pyk.
- dGDP <=> dGMP. ATP + dGMP <=> ADP + dGDP (R02090, EC 2.7.4.8). Catalysed by guanylate kinase: gmk.
- dCDP <=> dCMP. ATP + dCMP <=> ADP + dCDP (R01665, EC 2.7.4.25). Catalysed by CMP/dCMP kinase: HZY79_03620.
- Links Enzyme N6-(lipoyl)lysine + 4-Methyl-2-oxopentanoate and [Dihydrolipoyllysine-residue (2-methylpropanoyl)transferase] S-(3-methylbutanoyl)dihydrolipoyllysine. 4-Methyl-2-oxopentanoate + Enzyme N6-(lipoyl)lysine <=> [Dihydrolipoyllysine-residue (2-methylpropanoyl)transferase] S-(3-methylbutanoyl)dihydrolipoyllysine + CO2 (R01702, EC 1.2.4.4). Catalysed by 2-oxoisovalerate dehydrogenase E1 component: HZY79_06585.
- L-Alanine <=> Pyruvate. L-Alanine + NAD+ + H2O <=> Pyruvate + Ammonia + NADH + H+ (R00396, EC 1.4.1.1). Catalysed by alanine dehydrogenase: ald (HZY79_15845).
- L-Alanine <=> D-Alanine (R00401, EC 5.1.1.1). Catalysed by alanine racemase: alr (HZY79_10200).
- Formate <=> CO2. Formate + NAD+ <=> H+ + CO2 + NADH (R00519, EC 1.17.1.9). Catalysed by formate dehydrogenase major subunit: HZY79_12295; formate dehydrogenase iron-sulfur subunit: HZY79_12290; formate dehydrogenase subunit gamma: HZY79_12285.
- 4-Guanidinobutanamide <=> 4-Guanidinobutanoate. 4-Guanidinobutanamide + H2O <=> 4-Guanidinobutanoate + Ammonia (R03180, EC 3.5.1.4). Catalysed by amidase: HZY79_15280.
- D-Arginine <=> 5-Guanidino-2-oxopentanoate. D-Arginine + 2-Oxo acid <=> 5-Guanidino-2-oxopentanoate + D-Amino acid (R02924, EC 2.6.1.21). Catalysed by D-alanine transaminase: HZY79_06215.
- Indole <=> L-Tryptophan. L-Serine + Indole <=> L-Tryptophan + H2O (R00674, EC 4.2.1.20). Catalysed by tryptophan synthase alpha chain: HZY79_02430; tryptophan synthase beta chain: trpB; tryptophan synthase beta chain: HZY79_03220.
- Pyridoxal phosphate <=> Pyridoxamine phosphate. Pyridoxamine phosphate + H2O + Oxygen <=> Pyridoxal phosphate + Ammonia + Hydrogen peroxide (R00277, EC 1.4.3.5). Catalysed by pyridoxamine 5'-phosphate oxidase: pdxH.
- Pyridoxamine phosphate <=> Pyridoxamine. ATP + Pyridoxamine <=> ADP + Pyridoxamine phosphate (R02493, EC 2.7.1.35). Catalysed by pyridoxine kinase: pdxY.
- D-Gluconic acid <=> 6-Phospho-D-gluconate. ATP + D-Gluconic acid <=> ADP + 6-Phospho-D-gluconate (R01737, EC 2.7.1.12). Catalysed by gluconokinase: HZY79_02665.
